Cardiolipin Biosynthesis CL(13:0/17:0/i-22:0/25:0) (SMP0622380)

Organism: Rattus norvegicus
Category: Metabolite Pathway / Metabolic
Propagated by homology from SMP0195435

Summary
Cardiolipin (CL) is an important component of the inner mitochondrial membrane where it constitutes about 20% of the total lipid composition. It is essential for the optimal function of numerous enzymes that are involved in mitochondrial energy metabolism (Wikipedia). Cardiolipin biosynthesis occurs mainly in the mitochondria, but there also exists an alternative synthesis route for CDP-diacylglycerol that takes place in the endoplasmic reticulum. This second route may supplement this pathway. All membrane-localized enzymes are coloured dark green in the image. First, dihydroxyacetone phosphate (or glycerone phosphate) from glycolysis is used by the cytosolic enzyme glycerol-3-phosphate dehydrogenase [NAD(+)] to synthesize sn-glycerol 3-phosphate. Second, the mitochondrial outer membrane enzyme glycerol-3-phosphate acyltransferase esterifies an acyl-group to the sn-1 position of sn-glycerol 3-phosphate to form 1-acyl-sn-glycerol 3-phosphate (lysophosphatidic acid or LPA). Third, the enzyme 1-acyl-sn-glycerol-3-phosphate acyltransferase converts LPA into phosphatidic acid (PA or 1,2-diacyl-sn-glycerol 3-phosphate) by esterifying an acyl-group to the sn-2 position of the glycerol backbone. PA is then transferred to the inner mitochondrial membrane to continue cardiolipin synthesis. Fourth, magnesium-dependent phosphatidate cytidylyltransferase catalyzes the conversion of PA into CDP-diacylglycerol. Fifth, CDP-diacylglycerol--glycerol-3-phosphate 3-phosphatidyltransferase synthesizes phosphatidylglycerophosphate (PGP). Sixth, phosphatidylglycerophosphatase and protein-tyrosine phosphatase dephosphorylates PGP to form phosphatidylglycerol (PG). Last, cardiolipin synthase catalyzes the synthesis of cardiolipin by transferring a phosphatidyl group from a second CDP-diacylglycerol to PG. It requires a divalent metal cation cofactor.

References
PMID 15057822, PMID 22673903, PMID 15489334, PMID 15632090